Pathway: Pyruvate metabolism - Rhizorhabdus wittichii DC-6
KEGG pathway sphd00620
Organism: Rhizorhabdus wittichii DC-6 (Prokaryotes > Bacteria > Alphaproteobacteria > Rhizorhabdus)
Projected from a reference pathway through KEGG orthologs, so not all of it need apply to this organism.
Class: Metabolism > Carbohydrate metabolism

## Pyruvate oxidation, pyruvate => acetyl-CoA (module M00307, complete in this genome)
1) Pyruvate + Thiamin diphosphate => 2-(alpha-Hydroxyethyl)thiamine diphosphate. Pyruvate + Thiamin diphosphate <=> 2-(alpha-Hydroxyethyl)thiamine diphosphate + CO2 (R00014, EC 1.2.4.1). Catalysed by pyruvate dehydrogenase E1 component subunit alpha: HY78_20445; pyruvate dehydrogenase E1 component subunit beta: HY78_20440; pyruvate dehydrogenase E1 component: HY78_20745.
2) 2-(alpha-Hydroxyethyl)thiamine diphosphate + Enzyme N6-(lipoyl)lysine <=> [Dihydrolipoyllysine-residue acetyltransferase] S-acetyldihydrolipoyllysine + Thiamin diphosphate (R03270, EC 1.2.4.1). Catalysed by pyruvate dehydrogenase E1 component subunit alpha: HY78_20445; pyruvate dehydrogenase E1 component subunit beta: HY78_20440; pyruvate dehydrogenase E1 component: HY78_20745.
3) [Dihydrolipoyllysine-residue acetyltransferase] S-acetyldihydrolipoyllysine <=> Acetyl-CoA + Enzyme N6-(dihydrolipoyl)lysine. Acetyl-CoA + Enzyme N6-(dihydrolipoyl)lysine <=> CoA + [Dihydrolipoyllysine-residue acetyltransferase] S-acetyldihydrolipoyllysine (R02569, EC 2.3.1.12). Catalysed by pyruvate dehydrogenase E2 component (dihydrolipoyllysine-residue acetyltransferase): HY78_21315, HY78_14185.
  Alternative to steps 1-3: Pyruvate => Acetyl-CoA. Pyruvate + CoA + NAD+ <=> Acetyl-CoA + CO2 + NADH + H+ (R00209, EC 1.2.1.104). Catalysed by pyruvate dehydrogenase E1 component subunit alpha: HY78_20445; pyruvate dehydrogenase E1 component subunit beta: HY78_20440; pyruvate dehydrogenase E1 component: HY78_20745; dihydrolipoyl dehydrogenase: HY78_19745, HY78_20090, HY78_22800; pyruvate dehydrogenase E2 component (dihydrolipoyllysine-residue acetyltransferase): HY78_21315, HY78_14185. Alternatively: 2 Reduced ferredoxin + Acetyl-CoA + CO2 + 2 H+ <=> 2 Oxidized ferredoxin + Pyruvate + CoA (R01196, EC 1.2.7.11). Catalysed by 2-oxoglutarate/2-oxoacid ferredoxin oxidoreductase subunit alpha: HY78_09375; 2-oxoglutarate/2-oxoacid ferredoxin oxidoreductase subunit beta: HY78_09370.
4) Enzyme N6-(dihydrolipoyl)lysine <=> Enzyme N6-(lipoyl)lysine. Enzyme N6-(dihydrolipoyl)lysine + NAD+ <=> Enzyme N6-(lipoyl)lysine + NADH + H+ (R07618, EC 1.8.1.4). Catalysed by dihydrolipoyl dehydrogenase: HY78_19745, HY78_20090, HY78_22800.

## Phosphate acetyltransferase-acetate kinase pathway, acetyl-CoA => acetate (module M00579, complete in this genome)
1) Acetyl-CoA <=> Acetyl phosphate. Acetyl-CoA + Orthophosphate <=> CoA + Acetyl phosphate (R00230, EC 2.3.1.8). Catalysed by phosphate acetyltransferase: HY78_29255.
2) Acetyl phosphate <=> Acetate. ATP + Acetate <=> ADP + Acetyl phosphate (R00315, EC 2.7.2.1). Catalysed by acetate kinase: HY78_29250.

## CAM (Crassulacean acid metabolism), dark (module M00168, complete in this genome)
1) Phosphoenolpyruvate + CO2 => Oxaloacetate. Orthophosphate + Oxaloacetate <=> H2O + Phosphoenolpyruvate + CO2 (R00345, EC 4.1.1.31). Catalysed by phosphoenolpyruvate carboxylase: HY78_09890.
2) Oxaloacetate <=> (S)-Malate. (S)-Malate + NAD+ <=> Oxaloacetate + NADH + H+ (R00342, EC 1.1.1.37). Catalysed by malate dehydrogenase: HY78_20070.

## CAM (Crassulacean acid metabolism), light (module M00169, complete in this genome)
1) (S)-Malate <=> Pyruvate + CO2. (S)-Malate + NADP+ <=> Pyruvate + CO2 + NADPH + H+ (R00216, EC 1.1.1.40). Catalysed by malate dehydrogenase (oxaloacetate-decarboxylating)(NADP+): HY78_11705, HY78_16050, HY78_29900.
2) Pyruvate <=> Phosphoenolpyruvate. ATP + Pyruvate + Orthophosphate <=> AMP + Phosphoenolpyruvate + Diphosphate (R00206, EC 2.7.9.1). Catalysed by pyruvate, orthophosphate dikinase: HY78_00130, HY78_18120.

## Further reactions
  Pyruvate <=> Phosphoenolpyruvate. ATP + Pyruvate + H2O <=> AMP + Phosphoenolpyruvate + Orthophosphate (R00199, EC 2.7.9.2). Catalysed by pyruvate, water dikinase: HY78_07815, HY78_24625.
  Phosphoenolpyruvate => Pyruvate. ATP + Pyruvate <=> ADP + Phosphoenolpyruvate (R00200, EC 2.7.1.40). Catalysed by pyruvate kinase: HY78_09965.
  Acetyl phosphate => Acetate. Acetyl phosphate + H2O <=> Acetate + Orthophosphate (R00317, EC 3.6.1.7). Catalysed by acylphosphatase: HY78_01185.
  Acetate <=> Acetyl adenylate. ATP + Acetate <=> Diphosphate + Acetyl adenylate (R00316, EC 6.2.1.1). Catalysed by acetyl-CoA synthetase: HY78_06900, HY78_07975, HY78_23255, HY78_28895.
  Acetyl adenylate <=> Acetyl-CoA. Acetyl adenylate + CoA <=> AMP + Acetyl-CoA (R00236, EC 6.2.1.1). Catalysed by acetyl-CoA synthetase: HY78_06900, HY78_07975, HY78_23255, HY78_28895.
  Acetyl-CoA => Acetoacetyl-CoA. 2 Acetyl-CoA <=> CoA + Acetoacetyl-CoA (R00238, EC 2.3.1.9). Catalysed by acetyl-CoA C-acetyltransferase: HY78_06090, HY78_06120, HY78_06260, HY78_11025, HY78_17625, HY78_23500, HY78_28920, HY78_16305, HY78_24790, HY78_16730, HY78_21485, HY78_17760, HY78_26385, HY78_18260, HY78_18395.
  Acetyl-CoA => (S)-Malate. (S)-Malate + CoA <=> Acetyl-CoA + H2O + Glyoxylate (R00472, EC 2.3.3.9). Catalysed by malate synthase: HY78_05045.
  Acetyl-CoA => Malonyl-CoA. ATP + Acetyl-CoA + HCO3- <=> ADP + Orthophosphate + Malonyl-CoA (R00742, EC 6.4.1.2). Catalysed by acetyl-CoA carboxylase, biotin carboxylase subunit: HY78_01645, HY78_18130; acetyl-CoA carboxylase carboxyl transferase subunit alpha: HY78_23575; acetyl-CoA carboxylase carboxyl transferase subunit beta: HY78_11870; acetyl-CoA carboxylase biotin carboxyl carrier protein: HY78_01640, HY78_18125.
  Acetyl-CoA => alpha-Isopropylmalate. alpha-Isopropylmalate + CoA <=> Acetyl-CoA + 3-Methyl-2-oxobutanoic acid + H2O (R01213, EC 2.3.3.13). Catalysed by 2-isopropylmalate synthase: HY78_23860.
  (R)-Lactate => Pyruvate. (R)-Lactate + 2 Ferricytochrome c <=> Pyruvate + 2 Ferrocytochrome c + 2 H+ (R00197, EC 1.1.2.4). Catalysed by D-lactate dehydrogenase (cytochrome): HY78_20830.
  Oxaloacetate <=> Phosphoenolpyruvate. ATP + Oxaloacetate <=> ADP + Phosphoenolpyruvate + CO2 (R00341, EC 4.1.1.49). Catalysed by phosphoenolpyruvate carboxykinase (ATP): HY78_26080, HY78_24815.
  Phosphoenolpyruvate => Pyruvate. Nucleoside triphosphate + Pyruvate <=> NDP + Phosphoenolpyruvate (R02320, EC 2.7.1.40). Catalysed by pyruvate kinase: HY78_09965.
  Oxaloacetate => Pyruvate. Oxaloacetate + 2 Sodium cation <=> Pyruvate + CO2 + 2 Sodium cation (R12212, EC 7.2.4.2). Catalysed by oxaloacetate decarboxylase (Na+ extruding) subunit alpha: HY78_18135.
  (S)-Malate <=> Fumarate. (S)-Malate <=> Fumarate + H2O (R01082, EC 4.2.1.2). Catalysed by fumarate hydratase, class I: HY78_01775; fumarate hydratase, class II: HY78_11935.
  (S)-Lactate => Pyruvate. (S)-Lactate + 2 Ferricytochrome c <=> Pyruvate + 2 Ferrocytochrome c + 2 H+ (R00196, EC 1.1.2.3). Catalysed by L-lactate dehydrogenase (cytochrome): lldD (HY78_01950), lldD (HY78_17370).
  Acetaldehyde <=> Acetyl-CoA. Acetaldehyde + CoA + NAD+ <=> Acetyl-CoA + NADH + H+ (R00228, EC 1.2.1.10). Catalysed by acetaldehyde dehydrogenase: HY78_14955, HY78_17385.
  Acetaldehyde <=> Acetate. Acetaldehyde + NAD+ + H2O <=> Acetate + NADH + H+ (R00710, EC 1.2.1.3). Catalysed by aldehyde dehydrogenase (NAD+): HY78_17495, HY78_15620, HY78_21515, HY78_26190.
  Acetaldehyde <=> Acetate. Acetaldehyde + NADP+ + H2O <=> Acetate + NADPH + H+ (R00711, EC 1.2.1.-). Catalysed by aldehyde dehydrogenase: HY78_23180, HY78_28100.
  Ethanol <=> Acetaldehyde. Ethanol + NAD+ <=> Acetaldehyde + NADH + H+ (R00754, EC 1.1.1.1). Catalysed by S-(hydroxymethyl)glutathione dehydrogenase / alcohol dehydrogenase: HY78_15070, HY78_15615, HY78_20680; alcohol dehydrogenase, propanol-preferring: HY78_07785, HY78_28105, HY78_24680.
  (R)-S-Lactoylglutathione => (R)-Lactate. (R)-S-Lactoylglutathione + H2O <=> Glutathione + (R)-Lactate (R01736, EC 3.1.2.6). Catalysed by hydroxyacylglutathione hydrolase: HY78_06505, HY78_11510, HY78_13010, HY78_17270, HY78_15585.
  (R)-S-Lactoylglutathione <=> Methylglyoxal. (R)-S-Lactoylglutathione <=> Glutathione + Methylglyoxal (R02530, EC 4.4.1.5). Catalysed by lactoylglutathione lyase: HY78_11505, HY78_17275, HY78_15565, HY78_18485.
  Ethanol <=> Acetaldehyde. Ethanol + 2 Ferricytochrome c <=> 2 Ferrocytochrome c + Acetaldehyde + 2 H+ (R05198, EC 1.1.2.8). Catalysed by alcohol dehydrogenase (cytochrome c): HY78_23230.

## Compounds on the reference map, across all species
Pyruvate; Acetyl-CoA; Acetate; Oxaloacetate; Succinate; Formate; Thiamin diphosphate; Phosphoenolpyruvate; Malonyl-CoA; Acetaldehyde; Fumarate; (S)-Malate; (S)-Lactate; Acetyl phosphate; (R)-Lactate; Acetoacetyl-CoA; (S)-Lactaldehyde; Ethanol; Methylglyoxal; (R)-Lactaldehyde; (R)-2-Hydroxybutane-1,2,4-tricarboxylate; (R)-2-Ethylmalate; alpha-Isopropylmalate; Acetylenedicarboxylate; (R)-S-Lactoylglutathione; 2-Hydroxyethylenedicarboxylate; 2-(alpha-Hydroxyethyl)thiamine diphosphate; Acetyl adenylate; 2-Propylmalate; Enzyme N6-(lipoyl)lysine; Enzyme N6-(dihydrolipoyl)lysine; [Dihydrolipoyllysine-residue acetyltransferase] S-acetyldihydrolipoyllysine

## Modules complete in this genome
  Phosphate acetyltransferase-acetate kinase pathway, acetyl-CoA => acetate (M00579)
  CAM (Crassulacean acid metabolism), dark (M00168)
  Pyruvate oxidation, pyruvate => acetyl-CoA (M00307)
  CAM (Crassulacean acid metabolism), light (M00169)

## Related pathways
  Glycolysis / Gluconeogenesis; Citrate cycle (TCA cycle); Fatty acid biosynthesis; Alanine, aspartate and glutamate metabolism; Glycine, serine and threonine metabolism; Valine, leucine and isoleucine biosynthesis; Lysine biosynthesis; Glyoxylate and dicarboxylate metabolism; Propanoate metabolism; Butanoate metabolism; Nicotinate and nicotinamide metabolism
